One subsystem of AGORA2 Escherichia coli PA45, a genome-scale metabolic model of Escherichia coli PA45, version 2.01: 7 reactions and 9 genes.

- ATP + GTP + H2O + sulfate => 5-adenylyl sulfate(2-) + GDP + phosphate + Diphosphate in the cytosol. Sulfate adenyltransferase (EC 2.7.7.4), encoded by BD57_RS08125 and BD57_RS08130.
- 2-Oxoglutarate + O2 + Taurine => Aminoacetaldehyde + CO2 + H+ + Sulfite + Succinate in the cytosol. Taurine dioxygenase (EC 1.14.11.17), encoded by BD57_RS22850.
- 5 H+ + 3 NADPH + Sulfite => 3 H2O + Hydrogen sulfide + 3 NADP+ in the cytosol. sulfite reductase (NADPH2) (EC 1.8.1.2), encoded by 1005511.3.3722_14.peg or 1005511.3.3723_15.peg.
- hydrogen cyanide + thiosulfate(2-) <=> H+ + Sulfite + thiocyanate in the cytosol. Thiosulfate Sulfurtransferase (EC 2.8.1.1), encoded by BD57_RS04900.
- Reduced FMN + O2 + Taurine => Aminoacetaldehyde + FMN + H2O + H+ + Sulfite in the cytosol. FMN-dependent monooxygenase taurine, encoded by BD57_RS19890.
- H2O + Phosphoadenosine phosphosulfate + Reduced thioredoxin => AMP + 2 H+ + phosphate + Sulfite + Oxidized thioredoxin in the cytosol. AMP,sulfite:thioredoxin-disulfide oxidoreductase(adenosine-5-phosphosulfate-forming) (EC 1.8.4.10), encoded by unknown gene and BD57_RS08075.
- H+ + NADPH + Oxidized thioredoxin <=> NADP+ + Reduced thioredoxin in the cytosol. Thioredoxin reductase (EC 1.8.1.9), encoded by BD57_RS20115.

Genes: BD57_RS08075, BD57_RS08125, BD57_RS08130, 1005511.3.3722_14.peg, 1005511.3.3723_15.peg, BD57_RS22850, BD57_RS19890, BD57_RS04900, BD57_RS20115

Subsystem: Sulfur metabolism